Methane metabolism in an organism or community that the file does not name
Subsystem of bin33.mdl (vicru93/Community-scale-metabolic-modelling-in-AD), a genome-scale metabolic model of an organism or community that the file does not name. It holds 4 reactions and 9 genes.
The model file names no subsystems; reactions are grouped by the subsystem or pathway that their identifiers have in BiGG, VMH, KEGG or MetaCyc, so a group may be only a fragment of its pathway.

1. S-(hydroxymethyl)glutathione synthase (rxn04791_c0), EC 4.4.1.22
   GSH + Formaldehyde ⇌ S-(Hydroxymethyl)glutathione  (cytosol)

2. ATP:D-fructose-6-phosphate 1-phosphotransferase (rxn00545_c0), EC 2.7.1.11
   ATP + D-fructose-6-phosphate → ADP + H+ + D-fructose-1,6-bisphosphate  (cytosol)
   Genes: bin33.fa_assembly.RAST.CDS.520 and bin33.fa_assembly.RAST.CDS.520_mRNA

3. D-Fructose-1,6-bisphosphate 1-phosphohydrolase (rxn00549_c0), EC 3.1.3.11
   H2O + D-fructose-1,6-bisphosphate → Phosphate + D-fructose-6-phosphate  (cytosol)
   Genes: bin33.fa_assembly.RAST.CDS.128_mRNA and bin33.fa_assembly.RAST.CDS.128

4. D-fructose-1,6-bisphosphate D-glyceraldehyde-3-phosphate-lyase (glycerone-phosphate-forming) (rxn00786_c0), EC 4.1.2.13
   D-fructose-1,6-bisphosphate ⇌ Glycerone-phosphate + Glyceraldehyde3-phosphate  (cytosol)
   Genes: (bin33.fa_assembly.RAST.CDS.381_mRNA and bin33.fa_assembly.RAST.CDS.2052 and bin33.fa_assembly.RAST.CDS.381 and bin33.fa_assembly.RAST.CDS.2052_mRNA) or bin33.fa_assembly.RAST.CDS.439

Genes: bin33.fa_assembly.RAST.CDS.520, bin33.fa_assembly.RAST.CDS.520_mRNA, bin33.fa_assembly.RAST.CDS.128_mRNA, bin33.fa_assembly.RAST.CDS.128, bin33.fa_assembly.RAST.CDS.381_mRNA, bin33.fa_assembly.RAST.CDS.2052, bin33.fa_assembly.RAST.CDS.381, bin33.fa_assembly.RAST.CDS.2052_mRNA, bin33.fa_assembly.RAST.CDS.439